Cell wall biosynthesis in Cetobacterium somerae ATCC BAA-47401
Subsystem of AGORA 1.03 Cetobacterium somerae ATCC BAA-47401, a genome-scale metabolic model of Cetobacterium somerae ATCC BAA-47401. It holds 31 reactions and 23 genes.

1. R07384 (CDPEAS)
   CMP + 2 H+ + Plasmenylethanolamine ⇌ 1-Alkenyl-2-acylglycerol + CDP-ethanolamine(1-)  (cytosol)
   Genes: g.209858.CDS.1825

2. Ethanolamine ammonia-lyase (ETHAAL), EC 4.3.1.7
   Ethanolamine → acetaldehyde + Ammonium  (cytosol)
   Genes: g.209858.CDS.451 or g.209858.CDS.312 or g.209858.CDS.1008

3. Ethanolamine phosphorylase (ETHAP)
   Ethanolamine + phosphate → (2-Aminoethyl)phosphonate + Hydrogen peroxide  (cytosol)
   Genes: g.209858.CDS.1727

4. glucosamine-1-phosphate N-acetyltransferase (G1PACT), EC 2.3.1.157, 2.3.1.4
   Acetyl-CoA + D-Glucosamine 1-phosphate → N-Acetyl-D-glucosamine 1-phosphate + CoA + H+  (cytosol)
   Genes: g.209858.CDS.168 and g.209858.CDS.168

5. Hexadecanoyl(palmitoyl)-glycerol-3-phosphate O-acyltransferase (HDG3PACT)
   Glycerol 3-phosphate + fa6coa,Iso-C16:0 CoA Isohexadecanoyl-CoA ⇌ 1-hexadecanoyl-sn-glycerol 3-phosphate + CoA  (cytosol)
   Genes: g.209858.CDS.7 and g.209858.CDS.2060

6. phosphoglucosamine mutase (PGAMT), EC 5.4.2.10
   D-Glucosamine 1-phosphate ⇌ D-Glucosamine 6-phosphate  (cytosol)
   Genes: g.209858.CDS.2278 or g.209858.CDS.1388 or g.209858.CDS.2724 or g.209858.CDS.2245

7. Polyglycerol-phosphate alpha-glucosyltransferase (PGPGT)
   Prenol-45n teichoic acid + 45 UDPglucose ⇌ 45 H+ + Prenol-45n teichoic acid-glucose substituted + 45 UDP  (cytosol)
   Genes: g.209858.CDS.1555

8. Stearoyl-glycerol-3-phosphate O-acyltransferase (SGAT)
   Glycerol 3-phosphate + Stearoyl-CoA (n-C18:0CoA) → 1-octadecanoyl-sn-glycerol 3-phosphate + CoA  (cytosol)
   Genes: g.209858.CDS.2060 and g.209858.CDS.7

9. Tetradecanoyl-CoA(myristoyl)-glycerol-3-phosphate O-acyltransferase (TDG3PACT)
   Glycerol 3-phosphate + Tetradecanoyl-CoA (n-C14:0CoA) ⇌ 1-tetradecanoyl-sn-glycerol 3-phosphate + CoA  (cytosol)
   Genes: g.209858.CDS.2060 and g.209858.CDS.7

10. DTDP-4-Dehydrorhamnose 3, 5-Epimerase (TDPDRE), EC 5.1.3.13
   dTDP-4-dehydro-6-deoxy-alpha-D-glucose(2-) → dTDP-4-dehydro-6-deoxy-L-mannose(2-)  (cytosol)
   Genes: g.209858.CDS.2010 or g.209858.CDS.1868

11. Myristoyl-lipoteichoic acid synthesis n=24 linked glucose substituted (TECA2S140)
   Myristoyllipoteichoic acid (n=24), linked, unsubstituted + 24 UDPglucose ⇌ 24 H+ + Myristoyllipoteichoic acid (n=24), linked, glucose substituted + 24 UDP  (cytosol)
   Genes: g.209858.CDS.1555

12. Palmitoyl-lipoteichoic acid synthesis n=24 linked glucose substituted (TECA2S160)
   Palmitoyllipoteichoic acid (n=24), linked, unsubstituted + 24 UDPglucose ⇌ 24 H+ + Palmitoyllipoteichoic acid (n=24), linked, glucose substituted + 24 UDP  (cytosol)
   Genes: g.209858.CDS.1555

13. Stearoyl-lipoteichoic acsd synthesis n=24 linked glucose substituted (TECA2S180)
   Stearoyllipoteichoic acid (n=24), linked, unsubstituted + 24 UDPglucose ⇌ 24 H+ + Stearoyllipoteichoic acid (n=24), linked, glucose substituted + 24 UDP  (cytosol)
   Genes: g.209858.CDS.1555

14. Anteisopentadecanoyl-lipoteichoic acid synthesis n=24 linked glucose substituted (TECA2SAI15)
   Anteisopentadecanoyllipoteichoic acid (n=24), linked, unsubstituted + 24 UDPglucose ⇌ Anteisopentadecanoyllipoteichoic acid (n=24), linked, glucose substituted + 24 H+ + 24 UDP  (cytosol)
   Genes: g.209858.CDS.1555

15. Anteisoheptadecanoyl-lipoteichoic acid synthesis n=24 linked glucose substituted (TECA2SAI17)
   Anteisoheptadecanoyllipoteichoic acid (n=24), linked, unsubstituted + 24 UDPglucose ⇌ Anteisoheptadecanoyllipoteichoic acid (n=24), linked, glucose substituted + 24 H+ + 24 UDP  (cytosol)
   Genes: g.209858.CDS.1555

16. Isotetradecanoyl-lipoteichoic acid synthesis n=24 linked glucose substituted (TECA2SI14)
   Isotetradecanoyllipoteichoic acid (n=24), linked, unsubstituted + 24 UDPglucose ⇌ 24 H+ + Isotetradecanoyllipoteichoic acid (n=24), linked, glucose substituted + 24 UDP  (cytosol)
   Genes: g.209858.CDS.1555

17. Isopentadecanoyl-lipoteichoic acid synthesis n=24 linked glucose substituted (TECA2SI15)
   Isopentadecanoyllipoteichoic acid (n=24), linked, unsubstituted + 24 UDPglucose ⇌ 24 H+ + Isopentadecanoyllipoteichoic acid (n=24), linked, glucose substituted + 24 UDP  (cytosol)
   Genes: g.209858.CDS.1555

18. Isohexadecanoyl-lipoteichoic acid synthesis n=24 linked glucose substituted (TECA2SI16)
   Isohexadecanoyllipoteichoic acid (n=24), linked, unsubstituted + 24 UDPglucose ⇌ 24 H+ + Isohexadecanoyllipoteichoic acid (n=24), linked, glucose substituted + 24 UDP  (cytosol)
   Genes: g.209858.CDS.1555

19. Isoheptadecanoyl-lipoteichoic acid synthesis n=24 linked glucose substituted (TECA2SI17)
   Isoheptadecanoyllipoteichoic acid (n=24), linked, unsubstituted + 24 UDPglucose ⇌ 24 H+ + Isoheptadecanoyllipoteichoic acid (n=24), linked, glucose substituted + 24 UDP  (cytosol)
   Genes: g.209858.CDS.1555

20. UDP-N-acetylenolpyruvoylglucosamine reductase (UAPGR), EC 1.3.1.98
   H+ + NADPH + UDP-N-acetyl-3-O-(1-carboxyvinyl)-D-glucosamine → NADP+ + UDP-N-acetylmuramate  (cytosol)
   Genes: g.209858.CDS.1547

21. UDP-N-acetylmuramoyl-L-alanine synthetase (UAMAS), EC 6.3.2.8
   L-alanine + ATP + UDP-N-acetylmuramate → ADP + H+ + phosphate + UDP-N-acetylmuramoyl-L-alanine  (cytosol)
   Genes: g.209858.CDS.1002

22. UDP-N-acetylmuramoyl-L-alanyl-D-glutamate synthetase (UAMAGS), EC 6.3.2.9
   ATP + D-Glutamate + UDP-N-acetylmuramoyl-L-alanine → ADP + H+ + phosphate + UDP-N-acetylmuramoyl-L-alanyl-D-glutamate  (cytosol)
   Genes: g.209858.CDS.1130

23. UDP-N-acetylmuramoyl-L-alanyl-D-glutamyl-meso-2,6-diaminopimelate synthetase (UAAGDS), EC 6.3.2.13
   meso-2,6-Diaminoheptanedioate + ATP + UDP-N-acetylmuramoyl-L-alanyl-D-glutamate → ADP + H+ + phosphate + UDP-N-acetylmuramoyl-L-alanyl-D-gamma-glutamyl-meso-2,6-diaminopimelate  (cytosol)
   Genes: g.209858.CDS.1705

24. UDP-N-acetylmuramoyl-L-alanyl-D-glutamyl-meso-2,6-diaminopimeloyl-D-alanyl-D-alanine synthetase (UGMDDS), EC 6.3.2.10
   D-Alanyl-D-alanine + ATP + UDP-N-acetylmuramoyl-L-alanyl-D-gamma-glutamyl-meso-2,6-diaminopimelate → ADP + H+ + phosphate + UDP-N-acetylmuramoyl-L-alanyl-D-glutamyl-meso-2,6-diaminopimeloyl-D-alanyl-D-alanine  (cytosol)
   Genes: g.209858.CDS.1332

25. phospho-N-acetylmuramoyl-pentapeptide-transferase (meso-2,6-diaminopimelate) (PAPPT3), EC 2.7.8.13
   Undecaprenyl phosphate + UDP-N-acetylmuramoyl-L-alanyl-D-glutamyl-meso-2,6-diaminopimeloyl-D-alanyl-D-alanine → Undecaprenyl-diphospho-N-acetylmuramoyl-L-alanyl-D-glutamyl-meso-2,6-diaminopimeloyl-D-alanyl-D-alanine + UMP  (cytosol)
   Genes: g.209858.CDS.1825

26. UDP-N-acetylglucosamine-N-acetylmuramyl-(pentapeptide)pyrophosphoryl-undecaprenol N-acetylglucosamine transferase (UAGPT3), EC 2.4.1.227
   UDP-N-acetyl-alpha-D-glucosamine(2-) + Undecaprenyl-diphospho-N-acetylmuramoyl-L-alanyl-D-glutamyl-meso-2,6-diaminopimeloyl-D-alanyl-D-alanine → H+ + Undecaprenyl-diphospho-N-acetylmuramoyl-(N-acetylglucosamine)-L-ala-D-glu-meso-2,6-diaminopimeloyl-D-ala-D-ala + UDP  (cytosol)
   Genes: g.209858.CDS.1009

27. Peptidoglycan subunit synthesis (PEPGLY)
   Peptidoglycan polymer (n-1 subunits) + H+ + Undecaprenyl-diphospho-N-acetylmuramoyl-(N-acetylglucosamine)-L-ala-D-glu-meso-2,6-diaminopimeloyl-D-ala-D-ala → Peptidoglycan polymer (n subunits) + CO2 + Undecaprenyl diphosphate  (cytosol)
   Genes: g.209858.CDS.1423

28. undecaprenyl-diphosphatase (UDCPDP)
   H2O + Undecaprenyl diphosphate → H+ + phosphate + Undecaprenyl phosphate  (cytosol)
   Genes: g.209858.CDS.2301

29. phospho-N-acetylmuramoyl-pentapeptide-transferase (gamma-glutamate) (PAPPT2), EC 2.7.8.13
   UDP-N-acetylmuramoyl-L-alanyl-gamma-D-glutamyl-L-lysyl-D-alanyl-D-alanine + Undecaprenyl phosphate → Undecaprenyl-diphospho-N-acetylmuramoyl-L-alanyl-gamma-D-glutamyl-L-lysyl-D-alanyl-D-alanine + UMP  (cytosol)
   Genes: g.209858.CDS.1825

30. UDP-N-acetylglucosamine-N-acetylmuramyl-(pentapeptide)pyrophosphoryl-undecaprenol N-acetylglucosamine transferase (UAGPT2), EC 2.4.1.227
   Undecaprenyl-diphospho-N-acetylmuramoyl-L-alanyl-gamma-D-glutamyl-L-lysyl-D-alanyl-D-alanine + UDP-N-acetyl-alpha-D-glucosamine(2-) → H+ + Undecaprenyl-diphospho-N-acetylmuramoyl-(N-acetylglucosamine)-L-alanyl-gamma-D-glutamyl-L-lysyl-D-alanyl-D-alanine + UDP  (cytosol)
   Genes: g.209858.CDS.1009

31. Undecaprenyl diphosphate synthase (UDCPDPS), EC 2.5.1, 2.5.1.31, 2.5.1.
   Farnesyl diphosphate + 8 Isopentenyl diphosphate → 8 Diphosphate + Undecaprenyl diphosphate  (cytosol)
   Genes: unknown gene

Genes: g.209858.CDS.1825, g.209858.CDS.451, g.209858.CDS.312, g.209858.CDS.1008, g.209858.CDS.1727, g.209858.CDS.168, g.209858.CDS.7, g.209858.CDS.2060, g.209858.CDS.1423, g.209858.CDS.2278, g.209858.CDS.1388, g.209858.CDS.2724, g.209858.CDS.2245, g.209858.CDS.1555, g.209858.CDS.2010, g.209858.CDS.1868, g.209858.CDS.1705, g.209858.CDS.1009, g.209858.CDS.1130, g.209858.CDS.1002, g.209858.CDS.1547, g.209858.CDS.2301, g.209858.CDS.1332